Path2Models BMID000000141645: Methane metabolism
Organism: Lactobacillus casei (strain ATCC 334)
18 reactions and 54 genes.
The model assigns no subsystems; reactions are grouped by the KEGG pathway of their KEGG reaction, so a group may be only a fragment of its pathway. Arrows are two-way because the pipeline did not curate directions.

reaction | equation | compartment | EC | gene rule | PMID
D-fructose-1,6-bisphosphate D-glyceraldehyde-3-phosphate-lyase (glycerone-phosphate-forming) | D-fructofuranose 1,6-bisphosphate(4-) ⇌ D-glyceraldehyde 3-phosphate + glycerone phosphate | intracellular | 4.1.2.13 | LSEI_0328 or LSEI_0432 or LSEI_2704 or MetaCyc_GH4S_431_MONOMER | -
ATP:glycerone phosphotransferase | H(+) + ADP + glycerone phosphate ⇌ ATP + glycerone | intracellular | 2.7.1.29 | LSEI_0420 or LSEI_0421 or MetaCyc_GH4S_419_MONOMER or MetaCyc_GH4S_420_MONOMER | -
2-Phospho-D-glycerate 2,3-phosphomutase | 3-phospho-D-glycerate ⇌ 2-phospho-D-glycerate | intracellular | 5.4.2.1, 5.4.2.4 | LSEI_1146 or LSEI_1201 or LSEI_1293 or LSEI_1702 or LSEI_1992 or LSEI_2060 or LSEI_2134 or LSEI_2336 or LSEI_2644 or MetaCyc_GH4S_1145_MONOMER or MetaCyc_GH4S_1200_MONOMER or MetaCyc_GH4S_1292_MONOMER or MetaCyc_GH4S_1701_MONOMER or MetaCyc_GH4S_1991_MONOMER or MetaCyc_GH4S_2059_MONOMER or MetaCyc_GH4S_2132_MONOMER or MetaCyc_GH4S_2334_MONOMER or MetaCyc_GH4S_2641_MONOMER | -
2-phospho-D-glycerate hydro-lyase (phosphoenolpyruvate-forming) | H2O + phosphoenolpyruvate ⇌ 2-phospho-D-glycerate | intracellular | 4.2.1.11 | LSEI_0970 or MetaCyc_GH4S_969_MONOMER | -
ATP:D-fructose-6-phosphate 1-phosphotransferase | H(+) + D-fructofuranose 1,6-bisphosphate(4-) + ADP ⇌ ATP + beta-D-fructofuranose 6-phosphate(2-) | intracellular | 2.7.1.11 | LSEI_1364 or LSEI_2045 or MetaCyc_GH4S_1363_MONOMER | -
D-Fructose-1,6-bisphosphate 1-phosphohydrolase | H2O + D-fructofuranose 1,6-bisphosphate(4-) ⇌ beta-D-fructofuranose 6-phosphate(2-) + phosphate | intracellular | 3.1.3.11 | LSEI_2045 or LSEI_1364 or MetaCyc_GH4S_1311_MONOMER or MetaCyc_GH4S_2044_MONOMER | -
acetyl-CoA:phosphate acetyltransferase | CoA + acetyl phosphate(2-) ⇌ acetyl-CoA(4-) + phosphate | intracellular | 2.3.1.8 | LSEI_0996 or MetaCyc_GH4S_995_MONOMER or MetaCyc_GH4S_1447_MONOMER | -
pyruvate:ferredoxin 2-oxidoreductase (CoA-acetylating) | H(+) + CO(2) + reduced ferredoxin + acetyl-CoA(4-) ⇌ CoA + oxidized ferredoxin + pyruvate | intracellular | 1.2.7.-, 1.2.7.1 | LSEI_1305 or LSEI_1306 or LSEI_1307 or LSEI_1308 or LSEI_1410 or LSEI_1446 | -
ATP:pyruvate,water phosphotransferase | H2O + pyruvate + ATP ⇌ 2 H(+) + AMP + phosphoenolpyruvate + phosphate | intracellular | 2.7.9.2 | LSEI_1365 or MetaCyc_GH4S_2332_MONOMER | -
phosphate:oxaloacetate carboxy-lyase (adding phosphate;phosphoenolpyruvate-forming) | H(+) + oxaloacetate + phosphate ⇌ CO(2) + H2O + phosphoenolpyruvate | intracellular | 4.1.1.31 | LSEI_1820 | -
Formate:NAD+ oxidoreductase | formate + NAD(+) ⇌ NADH(2-) + CO(2) | intracellular | 1.2.1.2 | MetaCyc_GH4S_197_MONOMER | -
(S)-malate:NAD+ oxidoreductase | H(+) + NADH(2-) + oxaloacetate ⇌ NAD(+) + (S)-malate | intracellular | 1.1.1.299, 1.1.1.37, 1.1.1.38 | MetaCyc_GH4S_2863_MONOMER | -
Acetate:CoA ligase (AMP-forming) | diphosphate(3-) + AMP + acetyl-CoA(4-) ⇌ CoA + acetate + ATP | intracellular | 6.2.1.1 | MetaCyc_GH4S_2448_MONOMER | -
ATP:acetate phosphotransferase | acetyl phosphate(2-) + ADP ⇌ acetate + ATP | intracellular | 2.7.2.1, 2.7.2.15 | LSEI_0166 or LSEI_2172 or MetaCyc_GH4S_166_MONOMER or MetaCyc_GH4S_2170_MONOMER | -
S-(hydroxymethyl)glutathione synthase | formaldehyde + glutathione ⇌ S-(hydroxymethyl)glutathione(1-) | intracellular | 4.4.1.22 | - | -
5,10-Methylenetetrahydrofolate:glycine hydroxymethyltransferase | (6R)-5,10-methylenetetrahydrofolate + H2O + glycine ⇌ L-serine + (6S)-5,6,7,8-tetrahydrofolate | intracellular | 2.1.2.1 | LSEI_1158 or MetaCyc_GH4S_1157_MONOMER | -
5,10-methylenetetrahydromethanopterin:glycine hydroxymethyltransferase | H2O + glycine + 5,10-methylenetetrahydromethanopterin(3-) ⇌ L-serine + 5,6,7,8-tetrahydromethanopterin(3-) | intracellular | 2.1.2.-, 2.1.2.1 | LSEI_1158 | -
L-Serine:glyoxylate aminotransferase | L-serine + glyoxylate ⇌ glycine + 3-hydroxypyruvate | intracellular | 2.6.1.45 | LSEI_1158 | -

Genes: LSEI_0328, LSEI_0432, LSEI_2704, MetaCyc_GH4S_431_MONOMER, LSEI_0970, MetaCyc_GH4S_969_MONOMER, LSEI_1146, LSEI_1201, LSEI_1293, LSEI_1702, LSEI_1992, LSEI_2060, LSEI_2134, LSEI_2336, LSEI_2644, MetaCyc_GH4S_1145_MONOMER, MetaCyc_GH4S_1200_MONOMER, MetaCyc_GH4S_1292_MONOMER, MetaCyc_GH4S_1701_MONOMER, MetaCyc_GH4S_1991_MONOMER, MetaCyc_GH4S_2059_MONOMER, MetaCyc_GH4S_2132_MONOMER, MetaCyc_GH4S_2334_MONOMER, MetaCyc_GH4S_2641_MONOMER, LSEI_1364, LSEI_2045, MetaCyc_GH4S_1363_MONOMER, MetaCyc_GH4S_1311_MONOMER, MetaCyc_GH4S_2044_MONOMER, LSEI_1158, MetaCyc_GH4S_1157_MONOMER, LSEI_0996, MetaCyc_GH4S_995_MONOMER, MetaCyc_GH4S_1447_MONOMER, LSEI_0166, LSEI_2172, MetaCyc_GH4S_166_MONOMER, MetaCyc_GH4S_2170_MONOMER, LSEI_0420, LSEI_0421, MetaCyc_GH4S_419_MONOMER, MetaCyc_GH4S_420_MONOMER, LSEI_1305, LSEI_1306, LSEI_1307, LSEI_1308, LSEI_1410, LSEI_1446, LSEI_1820, LSEI_1365, MetaCyc_GH4S_2332_MONOMER, MetaCyc_GH4S_2863_MONOMER, MetaCyc_GH4S_197_MONOMER, MetaCyc_GH4S_2448_MONOMER